One subsystem of 749219.3 (emmamglass/PATHGENN), a genome-scale metabolic model of Moraxella catarrhalis RH4: 8 reactions and 14 genes.
The model file names no subsystems; reactions are grouped by the subsystem or pathway that their identifiers have in BiGG, VMH, KEGG or MetaCyc, so a group may be only a fragment of its pathway.
Identifiers like mct:MCR_0073 are KEGG genes, often of other species, which seem to stand in for this genome's matching genes.

reaction | equation | compartment | EC | gene rule | PMID
Aminomethyltransferase | Glycine + Tetrahydrofolate + NAD <-> 5-10-Methylenetetrahydrofolate + NADH + CO2 + NH3 | cytosol | 1.4.4.2, 1.8.1.4, 2.1.2.10 | mct:MCR_0073 or mct:MCR_1283 or mct:MCR_1281 or mct:MCR_1279 or pcay:FRD00_13045 or lte:JMUB4039_0651 | -
(3R)-3-Hydroxybutanoyl-CoA hydro-lyase | (R)-3-Hydroxybutanoyl-CoA <-> H2O + Crotonyl-CoA | cytosol | 4.2.1.55 | spae:E2C16_15565 | -
Nad+ Oxidoreductase | NAD + Formate -> NADH + CO2 | cytosol | 1.17.1.9, 1.2.1.2 | mbat:BN1208_1194 | -
Phosphoglycolate Phosphatase, Glyoxysomal | 2-Phosphoglycolate + H2O -> Phosphate + Glycolate | cytosol | 3.1.3.18 | haf:C8233_08010 or mct:MCR_0365 | -
(S)-2-Hydroxy-Acid Oxidase | Glycolate + O2 -> Glyoxalate + H2O2 | cytosol | 1.1.3.15 | tta:Theth_0349 | -
Glycolate dehydrogenase (NAD) | NAD + Glycolate <-> NADH + Glyoxalate + H+ | cytosol | 1.1.1.26, 1.1.1.29, 1.1.99.14 | mcat:MC25239_01463 | -
ICL | D-threo-Isocitric acid <-> Succinate + Glyoxalate | cytosol | 4.1.3.1 | mct:MCR_1622 | -
CAT | 2 H2O2 -> 2 H2O + O2 | cytosol | 1.11.1.21, 1.11.1.6 | mct:MCR_1464 | -

Genes: mct:MCR_0073, mct:MCR_1283, mct:MCR_1281, mct:MCR_1279, pcay:FRD00_13045, lte:JMUB4039_0651, spae:E2C16_15565, tta:Theth_0349, mbat:BN1208_1194, haf:C8233_08010, mct:MCR_0365, mcat:MC25239_01463, mct:MCR_1622, mct:MCR_1464

Subsystem: Glyoxylate and dicarboxylate metabolism